Cardiolipin Biosynthesis CL(i-13:0/19:0/24:0/25:0) (SMP0328107, PW333796)

Organism: Mus musculus
Category: Metabolite Pathway / Metabolic
Propagated by homology from PW247347

Summary
Cardiolipin (CL) is an important component of the inner mitochondrial membrane where it constitutes about 20% of the total lipid composition. It is essential for the optimal function of numerous enzymes that are involved in mitochondrial energy metabolism (Wikipedia). Cardiolipin biosynthesis occurs mainly in the mitochondria, but there also exists an alternative synthesis route for CDP-diacylglycerol that takes place in the endoplasmic reticulum. This second route may supplement this pathway. All membrane-localized enzymes are coloured dark green in the image. First, dihydroxyacetone phosphate (or glycerone phosphate) from glycolysis is used by the cytosolic enzyme glycerol-3-phosphate dehydrogenase [NAD(+)] to synthesize sn-glycerol 3-phosphate. Second, the mitochondrial outer membrane enzyme glycerol-3-phosphate acyltransferase esterifies an acyl-group to the sn-1 position of sn-glycerol 3-phosphate to form 1-acyl-sn-glycerol 3-phosphate (lysophosphatidic acid or LPA). Third, the enzyme 1-acyl-sn-glycerol-3-phosphate acyltransferase converts LPA into phosphatidic acid (PA or 1,2-diacyl-sn-glycerol 3-phosphate) by esterifying an acyl-group to the sn-2 position of the glycerol backbone. PA is then transferred to the inner mitochondrial membrane to continue cardiolipin synthesis. Fourth, magnesium-dependent phosphatidate cytidylyltransferase catalyzes the conversion of PA into CDP-diacylglycerol. Fifth, CDP-diacylglycerol--glycerol-3-phosphate 3-phosphatidyltransferase synthesizes phosphatidylglycerophosphate (PGP). Sixth, phosphatidylglycerophosphatase and protein-tyrosine phosphatase dephosphorylates PGP to form phosphatidylglycerol (PG). Last, cardiolipin synthase catalyzes the synthesis of cardiolipin by transferring a phosphatidyl group from a second CDP-diacylglycerol to PG. It requires a divalent metal cation cofactor.

Proteins
Glycerol-3-phosphate dehydrogenase [NAD(+)], cytoplasmic (Gpd1, P13707); Glycerol-3-phosphate dehydrogenase [NAD(+)], cytoplasmic (Gpd1, Q5DTS5); 1-Acyl-sn-glycerol-3-phosphate acyltransferase epsilon (Agpat5, Q9D1E8); 1-acyl-sn-glycerol-3-phosphate acyltransferase epsilon (Agpat5, Q8CGN6); Phosphatidate cytidylyltransferase 2 (Cds2, Q99L43); Phosphatidate cytidylyltransferase 2 (Cds2, Q6NSU1); CDP-diacylglycerol--glycerol-3-phosphate 3-phosphatidyltransferase, mitochondrial (Pgs1, Q8BHF7); CDP-diacylglycerol--glycerol-3-phosphate 3-phosphatidyltransferase, mitochondrial (Pgs1, Q8R4R7); Phosphatidylglycerophosphatase and protein-tyrosine phosphatase 1 (Ptpmt1, Q66GT5); Phosphatidylglycerophosphatase and protein-tyrosine phosphatase 1 (Ptpmt1, Q9D622); Glycerol-3-phosphate acyltransferase; Cardiolipin synthase

Genes in the diagram
Gpam, Crls1

Metabolites
Coenzyme A; Cytidine monophosphate; Cytidine triphosphate; Dihydroxyacetone phosphate; Glycerol 3-phosphate; Hydrogen Ion; Isotridecanoyl-CoA; LysoPA(i-13:0/0:0); NAD; NADH; Nonadecanoyl-CoA; PG(16:0/16:0); Phosphate; Pyrophosphate; Water

Reactions among these elements
1. Dihydroxyacetone phosphate + NADH => Glycerol 3-phosphate + NAD; catalysed by Glycerol-3-phosphate dehydrogenase [NAD(+)], cytoplasmic (Gpd1)
2. Isotridecanoyl-CoA + Glycerol 3-phosphate => Coenzyme A + LysoPA(i-13:0/0:0); catalysed by Glycerol-3-phosphate acyltransferase

References
PMID 3027100, PMID 3755721, PMID 3015943, PMID 1721057, PMID 16682971, PMID 16141072